# Cardiolipin Biosynthesis CL(i-14:0/a-13:0/a-15:0/a-21:0)[rac] (SMP0589805)

Organism: Rattus norvegicus
Category: Metabolite Pathway / Metabolic
Propagated by homology from SMP0358383

## Summary
Cardiolipin (CL) is an important component of the inner mitochondrial membrane where it constitutes about 20% of the total lipid composition. It is essential for the optimal function of numerous enzymes that are involved in mitochondrial energy metabolism (Wikipedia). Cardiolipin biosynthesis occurs mainly in the mitochondria, but there also exists an alternative synthesis route for CDP-diacylglycerol that takes place in the endoplasmic reticulum. This second route may supplement this pathway. All membrane-localized enzymes are coloured dark green in the image. First, dihydroxyacetone phosphate (or glycerone phosphate) from glycolysis is used by the cytosolic enzyme glycerol-3-phosphate dehydrogenase [NAD(+)] to synthesize sn-glycerol 3-phosphate. Second, the mitochondrial outer membrane enzyme glycerol-3-phosphate acyltransferase esterifies an acyl-group to the sn-1 position of sn-glycerol 3-phosphate to form 1-acyl-sn-glycerol 3-phosphate (lysophosphatidic acid or LPA). Third, the enzyme 1-acyl-sn-glycerol-3-phosphate acyltransferase converts LPA into phosphatidic acid (PA or 1,2-diacyl-sn-glycerol 3-phosphate) by esterifying an acyl-group to the sn-2 position of the glycerol backbone. PA is then transferred to the inner mitochondrial membrane to continue cardiolipin synthesis. Fourth, magnesium-dependent phosphatidate cytidylyltransferase catalyzes the conversion of PA into CDP-diacylglycerol. Fifth, CDP-diacylglycerol--glycerol-3-phosphate 3-phosphatidyltransferase synthesizes phosphatidylglycerophosphate (PGP). Sixth, phosphatidylglycerophosphatase and protein-tyrosine phosphatase dephosphorylates PGP to form phosphatidylglycerol (PG). Last, cardiolipin synthase catalyzes the synthesis of cardiolipin by transferring a phosphatidyl group from a second CDP-diacylglycerol to PG. It requires a divalent metal cation cofactor.

## References
PMID 15057822, PMID 22673903, PMID 15489334, PMID 15632090